Nucleotides and nucleic acids in an organism or community that the file does not name
Subsystem of SRR9220442.asm1 (Gibbons-Lab/2021_microbiome_course_data), a genome-scale metabolic model of an organism or community that the file does not name. It holds 3 reactions and 2 genes.
The model file names no subsystems; reactions are grouped by the subsystem or pathway that their identifiers have in BiGG, VMH, KEGG or MetaCyc, so a group may be only a fragment of its pathway.

1. Phosphoribosylformylglycinamidine synthase (PRFGS_1), EC 6.3.5.3
   ATP + N2-Formyl-N1-(5-phospho-D-ribosyl)glycinamide + L-Glutamine + H2O → ADP + 2-(Formamido)-N1-(5-phospho-D-ribosyl)acetamidine + L-Glutamate + 2 H+ + Phosphate  (cytosol)
   Genes: k141_17_66

2. Phosphoribosylaminoimidazole synthetase (PRAIS_1), EC 6.3.3.1
   ATP + 2-(Formamido)-N1-(5-phospho-D-ribosyl)acetamidine → ADP + 5-amino-1-(5-phospho-D-ribosyl)imidazole + H+ + Phosphate  (cytosol)
   Genes: k141_17_62

3. Uricase (URIC), EC 1.7.3.3
   2 H2O + O2 + Urate → Allantoin + CO2 + Hydrogen peroxide  (cytosol)